One subsystem of Path2Models BMID000000141899, a genome-scale metabolic model of Clostridium sp. (strain SY8519): 4 reactions and 7 genes.
The model assigns no subsystems; reactions are grouped by the KEGG pathway of their KEGG reaction, so a group may be only a fragment of its pathway. Arrows are two-way because the pipeline did not curate directions.

1. R03898, EC 4.2.1.35
   H2O + citraconate(2-) ⇌ D-erythro-3-methylmalate(2-)  (intracellular)
   Genes: CXIVA_24070 or CXIVA_24080

2. (2R,3S)-3-methylmalate:NAD+ oxidoreductase, EC 1.1.1.85, 1.1.1.n5
   NADH(2-) + CO(2) + 2-oxobutanoate ⇌ D-erythro-3-methylmalate(2-) + NAD(+)  (intracellular)
   Genes: CXIVA_21850

3. (R)-2-Methylmalate hydro-lyase, EC 4.2.1.35
   H2O + citraconate(2-) ⇌ D-citramalate(2-)  (intracellular)
   Genes: CXIVA_24070 or CXIVA_24080

4. pyruvate:pyruvate acetaldehydetransferase (decarboxylating), EC 2.2.1.6, 4.1.3.18
   H(+) + 2 pyruvate ⇌ CO(2) + 2-acetyllactate  (intracellular)
   Genes: CXIVA_16510 or CXIVA_21870 or CXIVA_24100 or MetaCyc_GHDR_1696_MONOMER

Subsystem: C5-Branched dibasic acid metabolism